Sulfur metabolism in an organism or community that the file does not name
Subsystem of bin30.fa_assembly.RAST.mdl (vicru93/Community-scale-metabolic-modelling-in-AD), a genome-scale metabolic model of an organism or community that the file does not name. It holds 3 reactions and 1 gene.
The model file names no subsystems; reactions are grouped by the subsystem or pathway that their identifiers have in BiGG, VMH, KEGG or MetaCyc, so a group may be only a fragment of its pathway.

1. adenosine 3',5'-bisphosphate,sulfite:oxidized-thioredoxin oxidoreductase (3'-phosphoadenosine-5'-phosphosulfate -forming), EC 1.8.4.8
   3-phosphoadenylylsulfate + trdrd => Adenosine 3-5-bisphosphate + H+ + Sulfite + trdox  (cytosol)
   Genes: bin30.fa_assembly.RAST.CDS.247

2. Sulfite:ferricytochrome-c oxidoreductase, EC 1.8.2.1
   2 Cytochrome c3+ + H2O + Sulfite => 2 Cytochrome c2+ + Sulfate + 3 H+  (cytosol)

3. L-homocysteine hydrogen-sulfide-lyase (deaminating; 2-oxobutanoate-forming), EC 4.4.1.2
   Homocysteine + H2O => H2S + NH3 + H+ + 2-Oxobutyrate  (cytosol)